Pathway: ErbB signaling pathway - Pteropus vampyrus (Indian flying fox)
KEGG pathway pgig04012
Organism: Pteropus vampyrus (Indian flying fox) (Eukaryotes > Animals > Mammals > Chiroptera)
The steps and any description are KEGG's general ones. This genome's genes are matched to them by orthology.
Class: Environmental Information Processing > Signal transduction

## Interactions and regulation (reference wiring, genes placed by orthology)
* Key: -> activation, -| inhibition, => induced expression, =| repressed expression, --- binding, -+- dissociation, ..> indirect effect, -/- lost interaction, ... state change.
* EGF -> EGFR
* EGFR -> PLCG1/PLCG2; 120611099 [STAT5A]/120611100 [STAT5B]; CRKL group (CRKL, CRK, 120609335 [CRK], 120614038 [CRK]); SHC1 group (SHC1, SHC2, SHC3, SHC4) (phosphorylation)
* EGFR -> SRC; GRB2
* PLCG1/PLCG2 is linked to CAMK2A group (CAMK2A, CAMK2D, CAMK2B, CAMK2G) via D-myo-Inositol 1,4,5-trisphosphate
* PLCG1/PLCG2 is linked to PRKCA/PRKCB/PRKCG via Diacylglycerol
* SRC -> PTK2 (phosphorylation)
* CRKL group -> ABL1/ABL2
* SHC1 group -> GRB2
* GRB2 -> SOS2/SOS1
* SOS2/SOS1 -> HRAS/KRAS/NRAS
* HRAS/KRAS/NRAS -> BRAF/RAF1/ARAF
* BRAF/RAF1/ARAF -> MAP2K1/MAP2K2 (phosphorylation)
* MAP2K1/MAP2K2 -> MAPK1/MAPK3 (phosphorylation)
* MAPK1/MAPK3 -> MYC; ELK1 (phosphorylation)
* GRB2 -> GAB1
* GAB1 -> PIK3CB group (PIK3CB, PIK3CD, PIK3CA, PIK3R2, PIK3R1, 120620206 [PIK3R1_2_3])
* PIK3CB group is linked to AKT2/AKT1/AKT3 via Phosphatidylinositol-3,4,5-trisphosphate
* AKT2/AKT1/AKT3 -> MTOR (phosphorylation)
* AKT2/AKT1/AKT3 -| BAD; GSK3B; CDKN1B; CDKN1A (phosphorylation)
* MTOR -> RPS6KB2/RPS6KB1 (phosphorylation)
* MTOR -| EIF4EBP1 (phosphorylation)
* EGFR -> PLCG1/PLCG2; CBL/CBLB; 120611099 [STAT5A]/120611100 [STAT5B]; CRKL group (phosphorylation)
* EGFR -> SRC; GRB2
* EGFR ..> NCK1/NCK2
* NCK1/NCK2 -> PAK1 group (PAK1, PAK2, PAK3, PAK4, PAK5, PAK6)
* PAK1 group ..> MAP2K4/MAP2K7
* MAP2K4/MAP2K7 -> MAPK10/MAPK8/MAPK9 (phosphorylation)
* MAPK10/MAPK8/MAPK9 -> JUN; ELK1 (phosphorylation)
* TGFA -> EGFR
* AREG -> EGFR
* BTC -> EGFR; 120587606 [ERBB4]
* 120587606 [ERBB4] -> SHC1 group (phosphorylation)
* 120587606 [ERBB4] -> GRB2; PIK3CB group
* 120587606 [ERBB4] -> 120611099 [STAT5A]/120611100 [STAT5B] (phosphorylation)
* EREG -> EGFR; 120587606 [ERBB4]
* ERBB2 -> SHC1 group (phosphorylation)
* ERBB2 -> GRB2
* NRG1 -> ERBB3; 120587606 [ERBB4]
* ERBB3 -> PIK3CB group
* NRG2 -> ERBB3; 120587606 [ERBB4]
* the complex of ERBB3 + ERBB2 -> SHC1 group (phosphorylation)
* the complex of ERBB3 + ERBB2 -> GRB2
* NRG3 -> 120587606 [ERBB4]
* the complex of 120587606 [ERBB4] + ERBB2 -> SHC1 group (phosphorylation)
* the complex of 120587606 [ERBB4] + ERBB2 -> GRB2; PIK3CB group

## Genes
* PIK3CB (120582132): phosphatidylinositol 4,5-bisphosphate 3-kinase catalytic subunit beta isoform isoform X1 [K00922; EC 2.7.1.153]
* PIK3CD (120585845): LOW QUALITY PROTEIN: phosphatidylinositol 4,5-bisphosphate 3-kinase catalytic subunit delta isoform [K00922; EC 2.7.1.153]
* PIK3CA (120596984): LOW QUALITY PROTEIN: phosphatidylinositol 4,5-bisphosphate 3-kinase catalytic subunit alpha isoform [K00922; EC 2.7.1.153]
* PLCG1 (120603668): 1-phosphatidylinositol 4,5-bisphosphate phosphodiesterase gamma-1 isoform X1 [K01116; EC 3.1.4.11]
* BAD (120600645): bcl2-associated agonist of cell death [K02158]
* PIK3R2 (120606549): phosphatidylinositol 3-kinase regulatory subunit beta [K02649]
* PIK3R1 (120608247): phosphatidylinositol 3-kinase regulatory subunit alpha isoform X1 [K02649]
* 120620206: phosphoinositide-3-kinase regulatory subunit alpha/beta/delta [K02649]
* PRKCA (120600384): protein kinase C alpha type [K02677; EC 2.7.11.13]
* HRAS (120584662): GTPase HRas isoform X1 [K02833]
* GSK3B (120586669): glycogen synthase kinase-3 beta isoform X1 [K03083; EC 2.7.11.26]
* SOS2 (120604448): son of sevenless homolog 2 [K03099]
* SOS1 (120621751): son of sevenless homolog 1 isoform X1 [K03099]
* EGF (120591156): pro-epidermal growth factor [K04357]
* EGFR (120602477): epidermal growth factor receptor [K04361; EC 2.7.10.1]
* GRB2 (120600272): growth factor receptor-bound protein 2 [K04364]
* BRAF (120601203): serine/threonine-protein kinase B-raf isoform X1 [K04365; EC 2.7.11.1]
* RAF1 (120621476): RAF proto-oncogene serine/threonine-protein kinase isoform X1 [K04366; EC 2.7.11.1]
* MAP2K1 (120604492): dual specificity mitogen-activated protein kinase kinase 1 isoform X1 [K04368; EC 2.7.12.2]
* MAP2K2 (120615382): dual specificity mitogen-activated protein kinase kinase 2 isoform X1 [K04369; EC 2.7.12.2]
* MAPK1 (120606851): mitogen-activated protein kinase 1 isoform X1 [K04371; EC 2.7.11.24]
* MAPK3 (120620121): LOW QUALITY PROTEIN: mitogen-activated protein kinase 3 [K04371; EC 2.7.11.24]
* ELK1 (120605522): ETS domain-containing protein Elk-1 [K04375]
* MYC (120595433): myc proto-oncogene protein [K04377]
* PAK1 (120590385): serine/threonine-protein kinase PAK 1 isoform X1 [K04409; EC 2.7.11.1]
* PAK2 (120592835): serine/threonine-protein kinase PAK 2 [K04410; EC 2.7.11.1]
* MAP2K4 (120589749): dual specificity mitogen-activated protein kinase kinase 4 isoform X1 [K04430; EC 2.7.12.2]
* MAP2K7 (120598851): dual specificity mitogen-activated protein kinase kinase 7 isoform X1 [K04431; EC 2.7.12.2]
* CRKL (120606834): crk-like protein [K04438]
* 120609335: C-crk adapter molecule crk [K04438]
* 120614038: C-crk adapter molecule crk [K04438]
* CRK (120621033): adapter molecule crk isoform X1 [K04438]
* MAPK10 (120588349): mitogen-activated protein kinase 10 isoform X1 [K04440; EC 2.7.11.24]
* MAPK8 (120609636): mitogen-activated protein kinase 8 isoform X1 [K04440; EC 2.7.11.24]
* MAPK9 (120616614): mitogen-activated protein kinase 9 isoform X1 [K04440; EC 2.7.11.24]
* JUN (120621837): transcription factor AP-1 [K04448]
* AKT2 (120595669): RAC-beta serine/threonine-protein kinase isoform X1 [K04456; EC 2.7.11.1]
* AKT1 (120613959): RAC-alpha serine/threonine-protein kinase isoform X1 [K04456; EC 2.7.11.1]
* AKT3 (120619079): RAC-gamma serine/threonine-protein kinase isoform X1 [K04456; EC 2.7.11.1]
* CAMK2A (120581548): calcium/calmodulin-dependent protein kinase type II subunit alpha [K04515; EC 2.7.11.17]
* CAMK2D (120589350): calcium/calmodulin-dependent protein kinase type II subunit delta [K04515; EC 2.7.11.17]
* CAMK2B (120589558): calcium/calmodulin-dependent protein kinase type II subunit beta isoform X1 [K04515; EC 2.7.11.17]
* CAMK2G (120609540): calcium/calmodulin-dependent protein kinase type II subunit gamma isoform X1 [K04515; EC 2.7.11.17]
* RPS6KB2 (120584753): ribosomal protein S6 kinase beta-2 isoform X1 [K04688; EC 2.7.11.1]
* RPS6KB1 (120620825): ribosomal protein S6 kinase beta-1 isoform X1 [K04688; EC 2.7.11.1]
* CBL (120605700): E3 ubiquitin-protein ligase CBL isoform X1 [K04707; EC 2.3.2.27]
* ERBB2 (120611190): receptor tyrosine-protein kinase erbB-2 [K05083; EC 2.7.10.1]
* ERBB3 (120604897): receptor tyrosine-protein kinase erbB-3 [K05084; EC 2.7.10.1]
* 120587606: receptor tyrosine-protein kinase erbB-4 [K05085; EC 2.7.10.1]
* NRG1 (120589041): pro-neuregulin-1, membrane-bound isoform isoform X1 [K05455]
* NRG2 (120581386): pro-neuregulin-2, membrane-bound isoform isoform X1 [K05456]
* NRG3 (120609603): pro-neuregulin-3, membrane-bound isoform isoform X1 [K05457]
* SRC (120603636): proto-oncogene tyrosine-protein kinase Src [K05704; EC 2.7.10.2]
* PTK2 (120588751): focal adhesion kinase 1 isoform X1 [K05725; EC 2.7.10.2]
* PAK3 (120612304): serine/threonine-protein kinase PAK 3 isoform X1 [K05733; EC 2.7.11.1]
* PAK4 (120596145): serine/threonine-protein kinase PAK 4 isoform X1 [K05734; EC 2.7.11.1]
* PAK6 (120587192): serine/threonine-protein kinase PAK 6 [K05735; EC 2.7.11.1]
* PAK5 (120611912): serine/threonine-protein kinase PAK 5 isoform X1 [K05736; EC 2.7.11.1]
* PLCG2 (120622970): 1-phosphatidylinositol 4,5-bisphosphate phosphodiesterase gamma-2 [K05859; EC 3.1.4.11]
* SHC1 (120592211): SHC-transforming protein 1 isoform X1 [K06279]
* ABL1 (120602712): tyrosine-protein kinase ABL1 isoform X1 [K06619; EC 2.7.10.2]
* CDKN1B (120613734): cyclin-dependent kinase inhibitor 1B [K06624]
* CDKN1A (120597553): cyclin-dependent kinase inhibitor 1 [K06625]
* MTOR (120585826): serine/threonine-protein kinase mTOR [K07203; EC 2.7.11.1]
* EIF4EBP1 (120595621): eukaryotic translation initiation factor 4E-binding protein 1 [K07205]
* NCK1 (120582120): cytoplasmic protein NCK1 isoform X1 [K07365]
* KRAS (120618351): GTPase KRas isoform X1 [K07827]
* NRAS (120585069): GTPase NRas isoform X1 [K07828]
* TGFA (120594411): protransforming growth factor alpha isoform X1 [K08774]
* ARAF (120605533): serine/threonine-protein kinase A-Raf [K08845; EC 2.7.11.1]
* ABL2 (120617618): abelson tyrosine-protein kinase 2 [K08887; EC 2.7.10.2]
* GAB1 (120613338): GRB2-associated-binding protein 1 isoform X1 [K09593]
* AREG (120587962): amphiregulin [K09782]
* BTC (120588208): betacellulin [K09783]
* EREG (120587961): proepiregulin [K09784]
* 120611099: signal transducer and activator of transcription 5A [K11223]
* 120611100: signal transducer and activator of transcription 5B [K11224]
* SHC2 (120589513): SHC-transforming protein 2 isoform X1 [K17447]
* SHC3 (120594118): SHC-transforming protein 3 isoform X1 [K17448]
* SHC4 (120622672): SHC-transforming protein 4 [K17449]
* PRKCB (120584534): protein kinase C beta type isoform X1 [K19662; EC 2.7.11.13]
* PRKCG (120616484): protein kinase C gamma type [K19663; EC 2.7.11.13]
* NCK2 (120584471): cytoplasmic protein NCK2 [K19862]
* CBLB (120598144): E3 ubiquitin-protein ligase CBL-B isoform X1 [K22517; EC 2.3.2.27]
